Cardiolipin Biosynthesis CL(10:0/12:0/24:1(11Z)/26:1(9Z)) (PW004001)

Organism: Saccharomyces cerevisiae S288C
Source: YMDB

Reactions of these enzymes among the pathway's metabolites:
1. PA(10:0/12:0) + Hydrogen Ion + Cytidine triphosphate => Pyrophosphate + CDP-DG(10:0/12:0); enzyme: Phosphatidate cytidylyltransferase (CDS1), Phosphatidate cytidylyltransferase, mitochondrial (TAM41)
2. CDP-DG(10:0/12:0) + Glycerol 3-phosphate => PGP(16:0/16:0) + Hydrogen Ion + Cytidine monophosphate; enzyme: CDP-diacylglycerol--glycerol-3-phosphate 3-phosphatidyltransferase (PGS1)
3. PGP(16:0/16:0) + water => phosphate + PG(16:0/16:0); enzyme: Phosphatidylglycerophosphatase GEP4, mitochondrial (GEP4)
4. PG(16:0/16:0) + CDP-DG(24:1(11Z)/26:1(9Z)) => Cytidine monophosphate + Hydrogen Ion + CL(10:0/12:0/24:1(11Z)/26:1(9Z)); enzyme: Cardiolipin synthase (CRD1)
5. CL(10:0/12:0/24:1(11Z)/26:1(9Z)) => 1-MLCL(0:0/16:0/16:0/16:0); enzyme: Cld1p (N1P9W4)
6. 2-MLCL(16:0/16:0/16:0/0:0) => CL(10:0/12:0/24:1(11Z)/26:1(9Z)); enzyme: Taz1p (N1NWI7)

Proteins:
Probable 1-acyl-sn-glycerol-3-phosphate acyltransferase (SLC1, YDL052C, P33333); Glycerol-3-phosphate O-acyltransferase 1 (GPT1, YBL011W, P32784); Glycerol-3-phosphate O-acyltransferase 2 (GPT2, YKR067W, P36148); Lysophospholipid acyltransferase (ALE1, YOR175C, Q08548); CDP-diacylglycerol--glycerol-3-phosphate 3-phosphatidyltransferase (PGS1, YCL004W, P25578); Phosphatidate cytidylyltransferase (CDS1, YBR029C, P38221); Cardiolipin synthase (CRD1, YDL142C, Q07560); Lipase 5 (TGL5, YOR081C, Q12043); Lipase 4 (TGL4, YKR089C, P36165); Phosphatidylglycerophosphatase GEP4, mitochondrial (GEP4, YHR100C, P38812); Taz1p (N1NWI7); Cld1p (N1P9W4); Mitochondrial distribution and morphology protein 35 (MDM35, YKL053C-A, O60200); Mitochondrial distribution and morphology protein 10 (MDM10, YAL010C, P18409); Maintenance of mitochondrial morphology protein 1 (MMM1, YLL006W, P41800); Mitochondrial distribution and morphology protein 34 (MDM34, YGL219C, P53083); Phosphatidate cytidylyltransferase, mitochondrial (TAM41, YGR046W, P53230); Protein UPS1, mitochondrial (UPS1, YLR193C, Q05776); Lysophosphatidic acid:oleoyl-CoA acyltransferase 1 (LOA1, YPR139C, Q06508); Mitochondrial distribution and morphology protein 12 (MDM12, YOL009C, Q92328)

Metabolites:
Coenzyme A; Glycerol 3-phosphate; Pyrophosphate; LPA(16:0/0:0); Cytidine triphosphate; Palmityl-CoA; Dihydroxyacetone phosphate; Cytidine monophosphate; NADPH; NADP; hexadec-2-enoyl-CoA; palmitoyl-CoA; hydron; water; phosphate; PA(16:0/16:1(9Z)); CL(10:0/12:0/24:1(11Z)/26:1(9Z)); 1-MLCL(0:0/16:0/16:0/16:0); 2-MLCL(16:0/16:0/16:0/0:0); CDP-DG(10:0/12:0); CDP-DG(24:1(11Z)/26:1(9Z)); PA(10:0/12:0); PGP(16:0/16:0); PG(16:0/16:0); Glycerone phosphate